KBase model GCF_000015645.1: Pyruvate metabolism
Organism: Prochlorococcus marinus str. AS9601
4 reactions and 4 genes.
The model file names no subsystems; reactions are grouped by the subsystem or pathway that their identifiers have in BiGG, VMH, KEGG or MetaCyc, so a group may be only a fragment of its pathway.

reaction | equation | compartment | EC | gene rule | PMID
(S)-Malate:(acceptor) oxidoreductase | FAD + H+ + L-Malate <-> Oxaloacetate + FADH2 | cytosol | 1.1.5.4 | A9601_RS11380 | -
phosphate:oxaloacetate carboxy-lyase (adding phosphate;phosphoenolpyruvate-forming) | Phosphate + Oxaloacetate + H+ <-> H2O + CO2 + Phosphoenolpyruvate | cytosol | 4.1.1.31 | A9601_RS17490 | -
(R)-S-Lactoylglutathione hydrolase | H2O + (R)-S-Lactoylglutathione -> GSH + H+ + D-Lactate | cytosol | 3.1.2.6 | A9601_RS12105 | -
(R)-S-Lactoylglutathione methylglyoxal-lyase (isomerizing) | (R)-S-Lactoylglutathione <-> GSH + 2-Oxopropanal | cytosol | 4.4.1.5 | A9601_RS12570 | -